AGORA2 Helicobacter pylori Hp H 41: Phenylpropanoid biosynthesis
Organism: Helicobacter pylori Hp H 41
4 reactions and 2 genes.
Reactions are grouped by the subsystem they have in other AGORA2 strains.

1. Coniferyl aldehyde:NADP oxidoreductase (CALDHOR)
   Coniferaldehyde + H2O + NADP+ <=> Ferulate + 2 H+ + NADPH  (cytoplasm)
   Genes: WP_000418323.1 or AYS59_RS01505

2. Coniferyl aldehyde:NAD oxidoreductase (CALDOR)
   Coniferaldehyde + H2O + NAD+ <=> Ferulate + 2 H+ + NADH  (cytoplasm)
   Genes: AYS59_RS01505 or WP_000418323.1

3. sinapoyl aldehyde:NADP oxidoreductase (SALDOR)
   H2O + NADP+ + Sinapaldehyde <=> 2 H+ + NADPH + Sinapate  (cytoplasm)
   Genes: WP_000418323.1 or AYS59_RS01505

4. sinapoyl aldehyde:NAD oxidoreductase (SPLALDOR)
   H2O + NAD+ + Sinapaldehyde <=> 2 H+ + NADH + Sinapate  (cytoplasm)
   Genes: WP_000418323.1 or AYS59_RS01505